One subsystem of Roseibacterium-elongatum (paromita98/RECONSTRUCTION-OF-GENOME-SCALE-METABOLIC-MODEL), a genome-scale metabolic model of Roseicyclus elongatus: 8 reactions and 4 genes.

reaction | equation | compartment | EC | gene rule | PMID
Trimethylaminoacetate:L-homosysteine S-methyltransferase | Homocysteine + BET → L-Methionine + Dimethylglycine | cytosol | 2.1.1.5 | NZ_CP004372_1_2466753_2465794 | -
N,N-Dimethylglycine:oxygen oxidoreductase (demethylating) | H2O + O2 + Dimethylglycine → H2O2 + Formaldehyde + Sarcosine | cytosol | 1.5.3.10 | NZ_CP004372_1_2566493_2564082 or NZ_CP004372_1_364158_361624 | -
Sarcosine:oxygen oxidoreductase (demethylating) | H2O + O2 + Sarcosine → H2O2 + Glycine + Formaldehyde | cytosol | 1.5.3.1 | - | -
5,10-Methylenetetrahydrofolate:glycine hydroxymethyltransferase | H2O + Glycine + 5-10-Methylenetetrahydrofolate ⇌ L-Serine + Tetrahydrofolate | cytosol | 2.1.2.1 | NZ_CP004372_1_3521894_3523150 | -
L-serine ammonia-lyase | L-Serine → Pyruvate + NH3 | cytosol | 4.3.1.17, 4.2.1.13 | - | -
L-Serine hydro-lyase (deaminating) | L-Serine ⇌ H2O + Dehydroalanine | cytosol | 4.3.1.17, 4.2.1.13 | - | -
2-Aminoacrylate aminohydrolase | H2O + Dehydroalanine → Pyruvate + NH3 | cytosol | 4.3.1.17, 4.2.1.13 | - | -
5,10-methylenetetrahydromethanopterin:glycine hydroxymethyltransferase | L-Serine + H4MPT → H2O + Glycine + 5,10-Methylenetetrahydromethanopterin | cytosol | 2.1.2.1 | NZ_CP004372_1_3521894_3523150 | - Closed in the default model.

Subsystem: glycine betaine degradation I